100886.0 (lanl/friendlyNets): glycine biosynthesis II
Organism: Catenibacterium mitsuokai
3 reactions.
The model file names no subsystems; reactions are grouped by the subsystem or pathway that their identifiers have in BiGG, VMH, KEGG or MetaCyc, so a group may be only a fragment of its pathway.

1. RXN-8629 (rxn25042_c0), EC 1.8.1.4
   DIHYDROLIPOYL-GCVH + NAD -> PROTEIN-LIPOYLLYSINE + NADH + H+  (cytosol)

2. glycine:H-protein-lipoyllysine oxidoreductase (decarboxylating, acceptor-amino-methylating) (rxn19764_c0), EC 1.4.4.2
   Glycine + H+ + PROTEIN-LIPOYLLYSINE -> CO2 + AMINOMETHYLDIHYDROLIPOYL-GCVH  (cytosol)

3. [protein]-8-S-aminomethyldihydrolipoyllysine:tetrahydrofolate aminomethyltransferase (ammonia-forming) (rxn19766_c0), EC 2.1.2.10
   AMINOMETHYLDIHYDROLIPOYL-GCVH + Tetrahydrofolate -> NH3 + 5-10-Methylenetetrahydrofolate + DIHYDROLIPOYL-GCVH  (cytosol)